One subsystem of LC1_DRAFT (liandut/iAL1080_ModelQCer), a genome-scale metabolic model of an organism or community that the file does not name: 6 reactions and 4 genes.
The model file names no subsystems; reactions are grouped by the subsystem or pathway that their identifiers have in BiGG, VMH, KEGG or MetaCyc, so a group may be only a fragment of its pathway.

1. A6PAG
   ATP + D-Galactose → ADP + D-Galactose 6-phosphate + H+  (cytosol)

2. CD6P
   CTP + D-Fructose 6-phosphate → CDP + D-Fructose 1,6-bisphosphate + H+  (cytosol)
   Genes: EHJ91606_1

3. D Fructose 1 phosphate D glyceraldehyde 3 phosphate lyase, EC 4.1.2.13
   D-Fructose 1-phosphate ⇌ Dihydroxyacetone phosphate + D-Glyceraldehyde  (cytosol)
   Genes: EHJ94201_1

4. ID6P
   D-Fructose 6-phosphate + ITP → D-Fructose 1,6-bisphosphate + H+ + IDP  (cytosol)
   Genes: EHJ91606_1

5. Mannose 1 phosphate guanylyltransferase, EC 2.7.7.13
   GTP + H+ + D-Mannose 1-phosphate → GDP-D-mannose + Diphosphate  (cytosol)
   Genes: EHJ92747_1 or EHJ93261_1

6. UTP:D-fructose-6-phosphate 1-phosphotransferase EC:2.7.1.11
   D-Fructose 6-phosphate + UTP → D-Fructose 1,6-bisphosphate + H+ + UDP  (cytosol)
   Genes: EHJ91606_1

Subsystem: Fructose and mannose metabolism